Cardiolipin Biosynthesis CL(20:4(5Z,8Z,11Z,14Z)/20:4(5Z,8Z,11Z,14Z)/20:2(11Z,14Z)/20:3(11Z,14Z,17Z)) (SMP0250603)

Organism: Homo sapiens
Category: Metabolite Pathway / Metabolic

Summary:
Cardiolipin (CL) is an important component of the inner mitochondrial membrane where it constitutes about 20% of the total lipid composition. It is essential for the optimal function of numerous enzymes that are involved in mitochondrial energy metabolism (Wikipedia). Cardiolipin biosynthesis occurs mainly in the mitochondria, but there also exists an alternative synthesis route for CDP-diacylglycerol that takes place in the endoplasmic reticulum. This second route may supplement this pathway. All membrane-localized enzymes are coloured dark green in the image. First, dihydroxyacetone phosphate (or glycerone phosphate) from glycolysis is used by the cytosolic enzyme glycerol-3-phosphate dehydrogenase [NAD(+)] to synthesize sn-glycerol 3-phosphate. Second, the mitochondrial outer membrane enzyme glycerol-3-phosphate acyltransferase esterifies an acyl-group to the sn-1 position of sn-glycerol 3-phosphate to form 1-acyl-sn-glycerol 3-phosphate (lysophosphatidic acid or LPA). Third, the enzyme 1-acyl-sn-glycerol-3-phosphate acyltransferase converts LPA into phosphatidic acid (PA or 1,2-diacyl-sn-glycerol 3-phosphate) by esterifying an acyl-group to the sn-2 position of the glycerol backbone. PA is then transferred to the inner mitochondrial membrane to continue cardiolipin synthesis. Fourth, magnesium-dependent phosphatidate cytidylyltransferase catalyzes the conversion of PA into CDP-diacylglycerol. Fifth, CDP-diacylglycerol--glycerol-3-phosphate 3-phosphatidyltransferase synthesizes phosphatidylglycerophosphate (PGP). Sixth, phosphatidylglycerophosphatase and protein-tyrosine phosphatase dephosphorylates PGP to form phosphatidylglycerol (PG). Last, cardiolipin synthase catalyzes the synthesis of cardiolipin by transferring a phosphatidyl group from a second CDP-diacylglycerol to PG. It requires a divalent metal cation cofactor.

Proteins:
Glycerol-3-phosphate dehydrogenase [NAD(+)], cytoplasmic (GPD1, P21695); 1-Acyl-sn-glycerol-3-phosphate acyltransferase epsilon (AGPAT5, Q9NUQ2); Phosphatidate cytidylyltransferase 2 (CDS2, O95674); CDP-diacylglycerol--glycerol-3-phosphate 3-phosphatidyltransferase, mitochondrial (PGS1, Q32NB8); Phosphatidylglycerophosphatase and protein-tyrosine phosphatase 1 (PTPMT1, Q8WUK0); Cardiolipin synthase (CRLS1, Q9UJA2); Glycerol-3-phosphate acyltransferase

Genes in the diagram:
GPAM

Metabolites:
Arachidonyl-CoA; CDP-DG(20:4(5Z,8Z,11Z,14Z)/20:4(5Z,8Z,11Z,14Z)); Coenzyme A; Cytidine monophosphate; Cytidine triphosphate; Dihydroxyacetone phosphate; Glycerol 3-phosphate; Hydrogen Ion; LysoPA(20:4(5Z,8Z,11Z,14Z)/0:0); NAD; NADH; PA(20:4(5Z,8Z,11Z,14Z)/20:4(5Z,8Z,11Z,14Z)); PG(16:0/16:0); PGP(20:4(5Z,8Z,11Z,14Z)/20:4(5Z,8Z,11Z,14Z)); Phosphate; Pyrophosphate; Water

Reactions among these elements:
1. Dihydroxyacetone phosphate + NADH => Glycerol 3-phosphate + NAD; enzyme: Glycerol-3-phosphate dehydrogenase [NAD(+)], cytoplasmic (GPD1)
2. Arachidonyl-CoA + Glycerol 3-phosphate => Coenzyme A + LysoPA(20:4(5Z,8Z,11Z,14Z)/0:0); enzyme: Glycerol-3-phosphate acyltransferase (GPAM)
3. LysoPA(20:4(5Z,8Z,11Z,14Z)/0:0) + Arachidonyl-CoA => PA(20:4(5Z,8Z,11Z,14Z)/20:4(5Z,8Z,11Z,14Z)) + Coenzyme A; enzyme: 1-Acyl-sn-glycerol-3-phosphate acyltransferase epsilon (AGPAT5)
4. Cytidine triphosphate + PA(20:4(5Z,8Z,11Z,14Z)/20:4(5Z,8Z,11Z,14Z)) => Pyrophosphate + CDP-DG(20:4(5Z,8Z,11Z,14Z)/20:4(5Z,8Z,11Z,14Z)); enzyme: Phosphatidate cytidylyltransferase 2 (CDS2)
5. CDP-DG(20:4(5Z,8Z,11Z,14Z)/20:4(5Z,8Z,11Z,14Z)) + Glycerol 3-phosphate => PGP(20:4(5Z,8Z,11Z,14Z)/20:4(5Z,8Z,11Z,14Z)) + Cytidine monophosphate; enzyme: CDP-diacylglycerol--glycerol-3-phosphate 3-phosphatidyltransferase, mitochondrial (PGS1)

References:
PMID 16678169, PMID 21173190, PMID 22409430, PMID 18238778, PMID 16460752, PMID 24549054, PMID 7772607, PMID 14702039, PMID 17974005